Organism: Bos taurus
Category: Metabolic
Propagated by homology from PW039557

Summary:
A triglyceride (TG, triacylglycerol, TAG, or triacylglyceride) is an ester derived from glycerol and three fatty acids. Triglycerides are the main constituents of body fat in humans and other animals, as well as vegetable fat. They are also present in the blood to enable the bidirectional transference of adipose fat and blood glucose from the liver, and are a major component of human skin oils. (Wikipedia) De novo biosynthesis of triglycerides is also known as the phosphatidic acid pathway, and it is mainly associated with the liver and adipose tissue. All membrane-localized enzymes are coloured dark green in the image. First, dihydroxyacetone phosphate (or glycerone phosphate) from glycolysis is used by the cytosolic enzyme glycerol-3-phosphate dehydrogenase [NAD(+)] to synthesize sn-glycerol 3-phosphate. Second, the mitochondrial outer membrane enzyme glycerol-3-phosphate acyltransferase esterifies an acyl-group to the sn-1 position of sn-glycerol 3-phosphate to form 1-acyl-sn-glycerol 3-phosphate (lysophosphatidic acid or LPA). The next three steps are localized to the endoplasmic reticulum membrane. The enzyme 1-acyl-sn-glycerol-3-phosphate acyltransferase converts LPA into phosphatidic acid (1,2-diacyl-sn-glycerol 3-phosphate) by esterifying an acyl-group to the sn-2 position of the glycerol backbone. Next, magnesium-dependent phosphatidate phosphatase catalyzes the conversion of phosphatidic acid into diacylglycerol. Last, the enzyme diacylglycerol O-acyltransferase synthesizes triacylglycerol from diacylglycerol and a fatty acyl-CoA.

Reactions among these elements:
1. Dihydroxyacetone phosphate + NADH => Glycerol 3-phosphate + NAD; catalyst: Glycerol-3-phosphate dehydrogenase [NAD(+)], cytoplasmic (GPD1)
2. Anteisoheneicosanoyl-CoA + Glycerol 3-phosphate => Coenzyme A + LysoPA(a-21:0/0:0); catalyst: Glycerol-3-phosphate acyltransferase (GNPAT)
3. LysoPA(a-21:0/0:0) + Isoheneicosanoyl-CoA => Coenzyme A + PA(a-21:0/i-21:0); catalyst: 1-Acyl-sn-glycerol-3-phosphate acyltransferase (AGPAT1)
4. PA(a-21:0/i-21:0) + Water => DG(a-21:0/i-21:0/0:0) + Phosphate; catalyst: Phosphatidate phosphatase

Proteins:
Glycerol-3-phosphate dehydrogenase [NAD(+)], cytoplasmic (GPD1, Q5EA88)

Metabolites:
Anteisoheneicosanoyl-CoA; Coenzyme A; DG(a-21:0/i-21:0/0:0); Dihydroxyacetone phosphate; Glycerol 3-phosphate; Hydrogen Ion; Isoheneicosanoyl-CoA; LysoPA(a-21:0/0:0); NAD; NADH; PA(a-21:0/i-21:0); Phosphate; TG(a-21:0/i-21:0/16:0); Water

Pathway: De Novo Triacylglycerol Biosynthesis TG(a-21:0/i-21:0/16:0) (PW164608)